One subsystem of MGYG000316505.gff (ParkinsonLab/ChickenGIT_modeling), a genome-scale metabolic model of an organism or community that the file does not name: 56 reactions and 2 genes.

reaction | equation | compartment | EC | gene rule | PMID
2,5-dioxopentanoate:NADP+ 5-oxidoreductase | H2O + NADP + 2,5-Dioxopentanoate ⇌ 2 H+ + NADPH + 2-Oxoglutarate | cytosol | 1.2.1.3, 1.1.1.70 | MGYG000316505_12_25449_26753 or MGYG000316505_7_53212_51797 | -
Acetaldehyde:NAD+ oxidoreductase | H2O + NAD + Acetaldehyde → 2 H+ + NADH + Acetate | cytosol | 1.2.1.3, 1.1.1.70 | MGYG000316505_12_25449_26753 or MGYG000316505_7_53212_51797 | -
3-aminopropanal:NAD+ oxidoreductase | 2 H+ + NADH + beta-Alanine ⇌ H2O + NAD + 3-Aminopropanal | cytosol | 1.2.1.3, 1.1.1.70 | MGYG000316505_12_25449_26753 or MGYG000316505_7_53212_51797 | -
Butanoate:CoA ligase (AMP-forming) | ATP + CoA + Butyrate → PPi + H+ + AMP + Butyryl-CoA | cytosol | 6.2.1.3 | - | -
Palmitate:CoA ligase (AMP-forming) | ATP + CoA + Palmitate → PPi + H+ + AMP + Palmitoyl-CoA | cytosol | 6.2.1.3 | - | -
D-Glyceraldehyde:NAD+ oxidoreductase | H2O + NAD + D-Glyceraldehyde → 2 H+ + NADH + Glycerate | cytosol | 1.2.1.3, 1.1.1.70 | MGYG000316505_12_25449_26753 or MGYG000316505_7_53212_51797 | -
4-Aminobutyraldehyde:NAD+ oxidoreductase | H2O + NADP + 4-Aminobutanal → 2 H+ + NADPH + GABA | cytosol | 1.2.1.3, 1.1.1.70 | MGYG000316505_12_25449_26753 or MGYG000316505_7_53212_51797 | -
4-aminobutanal:NAD+ 1-oxidoreductase | H2O + NAD + 4-Aminobutanal → 2 H+ + NADH + GABA | cytosol | 1.2.1.3, 1.1.1.70 | MGYG000316505_12_25449_26753 or MGYG000316505_7_53212_51797 | -
Indole-3-acetaldehyde:NAD+ oxidoreductase | H2O + NAD + Indoleacetaldehyde ⇌ 2 H+ + NADH + Indoleacetate | cytosol | 1.2.1.3, 1.1.1.70 | MGYG000316505_12_25449_26753 or MGYG000316505_7_53212_51797 | -
2-Propyn-1-al:NAD+ oxidoreductase | H2O + NAD + 2-Propyn-1-al ⇌ 2 H+ + NADH + Propynoate | cytosol | 1.2.1.3, 1.1.1.70 | MGYG000316505_12_25449_26753 or MGYG000316505_7_53212_51797 | -
D-Glucuronolactone:NAD+ oxidoreductase | 2 H2O + NAD + Glucurone → 3 H+ + NADH + D-Glucarate | cytosol | 1.2.1.3, 1.1.1.70 | MGYG000316505_12_25449_26753 or MGYG000316505_7_53212_51797 | -
4-Trimethylammoniobutanal:NAD+ 1-oxidoreductase | H2O + NAD + 4-Trimethylammoniobutanal ⇌ 2 H+ + NADH + gamma-butyrobetaine | cytosol | 1.2.1.3, 1.1.1.70 | MGYG000316505_12_25449_26753 or MGYG000316505_7_53212_51797 | -
3,4-Dihydroxyphenylacetaldehyde:NAD+ oxidoreductase | H2O + NAD + Protocatechuatealdehyde ⇌ 2 H+ + NADH + Homoprotocatechuate | cytosol | 1.2.1.3, 1.1.1.70 | MGYG000316505_12_25449_26753 or MGYG000316505_7_53212_51797 | -
(S)-Methylmalonate semialdehyde:NAD+ oxidoreductase | H2O + NAD + 3-Oxo-2-methylpropanoate ⇌ 2 H+ + NADH + Methylmalonate | cytosol | 1.2.1.3, 1.1.1.70 | MGYG000316505_12_25449_26753 or MGYG000316505_7_53212_51797 | -
Imidazole acetaldehyde:NAD+ oxidoreductase | H2O + NAD + Imidazole acetaldehyde ⇌ 2 H+ + NADH + 4-Imidazoleacetate | cytosol | 1.2.1.3, 1.1.1.70 | MGYG000316505_12_25449_26753 or MGYG000316505_7_53212_51797 | -
3alpha,7alpha-Dihydroxy-5beta-cholestan-26-al:NAD+ oxidoreductase | H2O + NAD + 3alpha,7alpha-Dihydroxy-5beta-cholestan-26-al ⇌ 2 H+ + NADH + 3alpha,7alpha-Dihydroxy-5beta-cholestanate | cytosol | 1.2.1.3, 1.1.1.70 | MGYG000316505_12_25449_26753 or MGYG000316505_7_53212_51797 | -
3,4-Dihydroxymandelaldehyde:NAD+ oxidoreductase | H2O + NAD + 3,4-Dihydroxymandelaldehyde ⇌ 2 H+ + NADH + Dihydroxymandelic acid | cytosol | 1.2.1.3, 1.1.1.70 | MGYG000316505_12_25449_26753 or MGYG000316505_7_53212_51797 | -
3-Methoxy-4-hydroxyphenylglycolaldehyde:NAD+ oxidoreductase | H2O + NAD + 3-Methoxy-4-hydroxyphenylglycolaldehyde ⇌ 2 H+ + NADH + Vanillylmandelic acid | cytosol | 1.2.1.3, 1.1.1.70 | MGYG000316505_12_25449_26753 or MGYG000316505_7_53212_51797 | -
5-Hydroxyindoleacetaldehyde:NAD+ oxidoreductase | H2O + NAD + 5-Hydroxyindoleacetaldehyde ⇌ 2 H+ + NADH + 5-Hydroxyindoleacetate | cytosol | 1.2.1.3, 1.1.1.70 | MGYG000316505_12_25449_26753 or MGYG000316505_7_53212_51797 | -
N4-Acetylaminobutanal:NAD+ oxidoreductase | H2O + NAD + N4-Acetylaminobutanal ⇌ 2 H+ + NADH + 4-Acetamidobutanoate | cytosol | 1.2.1.3, 1.1.1.70 | MGYG000316505_12_25449_26753 or MGYG000316505_7_53212_51797 | -
Chloroacetaldehyde:NAD+ oxidoreductase | H2O + NAD + 2-Chloroethanal ⇌ 2 H+ + NADH + Chloroacetic acid | cytosol | 1.2.1.3, 1.1.1.70 | MGYG000316505_12_25449_26753 or MGYG000316505_7_53212_51797 | -
Aldehyde:NAD+ oxidoreductase | H2O + NAD + Perillaldehyde ⇌ 2 H+ + NADH + Perillic acid | cytosol | 1.2.1.3, 1.1.1.70 | MGYG000316505_12_25449_26753 or MGYG000316505_7_53212_51797 | -
FACOAL140(ISO) | ATP + CoA + fa1 → PPi + AMP + fa1coa | cytosol | 6.2.1.3 | - | -
FACOAL150(anteiso) | ATP + CoA + fa4 → PPi + AMP + fa4coa | cytosol | 6.2.1.3 | - | -
FACOAL150(ISO) | ATP + CoA + fa3 → PPi + AMP + fa3coa | cytosol | 6.2.1.3 | - | -
FACOAL160(ISO) | ATP + CoA + fa6 → PPi + AMP + fa6coa | cytosol | 6.2.1.3 | - | -
FACOAL170(anteiso) | ATP + CoA + fa12 → PPi + AMP + fa12coa | cytosol | 6.2.1.3 | - | -
FACOAL170(ISO) | ATP + CoA + fa11 → PPi + AMP + fa11coa | cytosol | 6.2.1.3 | - | -
acyl-coenzyme A ligase | ATP + CoA + Myristic acid → PPi + H+ + AMP + Myristoyl-CoA | cytosol | 6.2.1.3 | - | -
fatty-acid-CoA ligase (decanoate transport via vectoral Co-A coupling) | ATP [cytosol] + CoA [cytosol] + H+ [extracellular space] + Decanoate [extracellular space] → PPi [cytosol] + 2 H+ [cytosol] + AMP [cytosol] + Decanoyl-CoA [cytosol] | several | 6.2.1.3 | - | -
fatty-acid-CoA ligase (dodecanoate transport via vectoral Co-A coupling) | ATP [cytosol] + CoA [cytosol] + H+ [extracellular space] + ddca [extracellular space] → PPi [cytosol] + 2 H+ [cytosol] + AMP [cytosol] + Lauroyl-CoA [cytosol] | several | 6.2.1.3 | - | -
fatty-acid-CoA ligase (tetradecanoate transport via vectoral Co-A coupling) | ATP [cytosol] + CoA [cytosol] + H+ [extracellular space] + Myristic acid [extracellular space] → PPi [cytosol] + 2 H+ [cytosol] + AMP [cytosol] + Myristoyl-CoA [cytosol] | several | 6.2.1.3 | - | -
fatty-acid-CoA ligase (tetradecenoate transport via vectoral Co-A coupling) | ATP [cytosol] + CoA [cytosol] + H+ [extracellular space] + tetradecenoate [extracellular space] → PPi [cytosol] + H+ [cytosol] + AMP [cytosol] + Tetradecenoyl-CoA [cytosol] | several | 6.2.1.3 | - | -
fatty-acid-CoA ligase (hexadecanoate transport via vectoral Co-A coupling) | ATP [cytosol] + CoA [cytosol] + H+ [extracellular space] + Palmitate [extracellular space] → PPi [cytosol] + 2 H+ [cytosol] + AMP [cytosol] + Palmitoyl-CoA [cytosol] | several | 6.2.1.3 | - | -
fatty-acid-CoA ligase (hexadecenoate transport via vectoral Co-A coupling) | ATP [cytosol] + CoA [cytosol] + H+ [extracellular space] + hexadecenoate [extracellular space] → PPi [cytosol] + H+ [cytosol] + AMP [cytosol] + Hexadecenoyl-CoA [cytosol] | several | 6.2.1.3 | - | -
fatty-acid-CoA ligase (octadecanoate transport via vectoral Co-A coupling) | ATP [cytosol] + CoA [cytosol] + H+ [extracellular space] + ocdca [extracellular space] → PPi [cytosol] + 2 H+ [cytosol] + AMP [cytosol] + strcoa [cytosol] | several | 6.2.1.3 | - | -
fatty-acid-CoA ligase (octadecenoate transport via vectoral Co-A coupling) | ATP [cytosol] + CoA [cytosol] + H+ [extracellular space] + octadecenoate [extracellular space] → PPi [cytosol] + H+ [cytosol] + AMP [cytosol] + Octadecenoyl-CoA [cytosol] | several | 6.2.1.3 | - | -
fatty-acid-CoA ligase (hexanoate transport via vectoral Co-A coupling) | ATP [cytosol] + CoA [cytosol] + H+ [extracellular space] + Hexanoate [extracellular space] → PPi [cytosol] + 2 H+ [cytosol] + AMP [cytosol] + Hexanoyl-CoA [cytosol] | several | 6.2.1.3 | - | -
fatty-acid-CoA ligase (octanoate transport via vectoral Co-A coupling) | ATP [cytosol] + CoA [cytosol] + H+ [extracellular space] + octanoate [extracellular space] → PPi [cytosol] + 2 H+ [cytosol] + AMP [cytosol] + Octanoyl-CoA [cytosol] | several | 6.2.1.3 | - | -
fatty-acid--CoA ligase (octadecynoate) | ATP + CoA + octadecynoate → PPi + AMP + Octadecynoyl-CoA | cytosol | 6.2.1.3 | - | -
acyl-coenzyme A ligase | ATP + CoA + ocdca → PPi + H+ + AMP + strcoa | cytosol | 6.2.1.3 | - | -
acyl-coenzyme A ligase | ATP + CoA + ddca → PPi + H+ + AMP + Lauroyl-CoA | cytosol | 6.2.1.3 | - | -
fatty-acid--CoA ligase (decanoate), peroxisomal | ATP + CoA + Decanoate → PPi + H+ + AMP + Decanoyl-CoA | cytosol | 6.2.1.3 | - | -
1-octanal dehydrogenase (NAD+) | H2O + NAD + octanal ⇌ 2 H+ + NADH + octanoate | cytosol | 1.2.1.3, 1.1.1.70 | MGYG000316505_12_25449_26753 or MGYG000316505_7_53212_51797 | -
octanoyl-CoA ligase | ATP + CoA + octanoate → PPi + H+ + AMP + Octanoyl-CoA | cytosol | 6.2.1.3 | - | -
fatty aldehyde dehydrogenase | H2O + NAD + 1-Octanal ⇌ 2 H+ + NADH + octanoate | cytosol | 1.2.1.3, 1.1.1.70 | MGYG000316505_12_25449_26753 or MGYG000316505_7_53212_51797 | -
fatty-acid--CoA ligase (Iso-C16:1) | ATP + CoA + Fatty acid (Iso-C16:1) ⇌ PPi + H+ + AMP + Iso-C16:1 CoA | cytosol | 6.2.1.3 | - | -
fatty-acid--CoA ligase (anteiso-C17:1) | ATP + CoA + Fatty acid (Anteiso-C17:1) ⇌ PPi + H+ + AMP + Anteiso-C17:1 CoA | cytosol | 6.2.1.3 | - | -
fatty-acid--CoA ligase (Iso-C17:1) | ATP + CoA + Fatty acid (Iso-C17:1) ⇌ PPi + H+ + AMP + Iso-C17:1 CoA | cytosol | 6.2.1.3 | - | -
fatty-acid--CoA ligase (Iso-C14:0) | ATP + CoA + fa1 → PPi + AMP + Iso-C14:0 CoA | cytosol | 6.2.1.3 | - | -
fatty-acid--CoA ligase (anteiso-C15:0) | ATP + CoA + fa4 → PPi + AMP + Anteiso-C15:0 CoA | cytosol | 6.2.1.3 | - | -
fatty-acid--CoA ligase (Iso-C15:0) | ATP + CoA + fa3 → PPi + AMP + Iso-C15:0 CoA | cytosol | 6.2.1.3 | - | -
fatty-acid--CoA ligase (Iso-C16:0) | ATP + CoA + fa6 → PPi + AMP + Iso-C16:0 CoA | cytosol | 6.2.1.3 | - | -
fatty-acid--CoA ligase (Iso-C17:0) | ATP + CoA + fa11 → PPi + AMP + Iso-C17:0 CoA | cytosol | 6.2.1.3 | - | -
acyl coa transferase (c18:1(c9)) | ATP + CoA + Oleate → PPi + H+ + AMP + cis-octadec-9-enoyl-coa | cytosol | 6.2.1.3 | - | -
3-Butyn-1-al:NAD+ oxidoreductase | H2O + NAD + 3-Butyn-1-al ⇌ 2 H+ + NADH + 3-Butynoate | cytosol | 1.2.1.3, 1.1.1.70 | MGYG000316505_12_25449_26753 or MGYG000316505_7_53212_51797 | -

Subsystem: octane oxidation